2807624.3 (emmamglass/PATHGENN): Metabolism of xenobiotics by cytochrome P450
Organism: Staphylococcus sp. SM9054
20 reactions and 5 genes.
The model file names no subsystems; reactions are grouped by the subsystem or pathway that their identifiers have in BiGG, VMH, KEGG or MetaCyc, so a group may be only a fragment of its pathway.
The model names genes by KEGG entries, such as sas:SAS0873. These are probably homologs, not this organism's own genes.

1. glutathione-S-transferase (rxn16246_c), EC 2.5.1.18
   GSH + 2,3-Epoxyaflatoxin B1 <=> Aflatoxin B1exo-8,9-epoxide-GSH  (cytosol)
   Genes: sas:SAS0873 or abs:AZOBR_p1130155

2. 1,1-Dichloroethylene-Epoxide:Glutathione S-(Chloroepoxyethyl)Transferase [2-(S-Glutathionyl)Acetyl-Chloride-Forming] (rxn04895_c), EC 2.5.1.18
   2,2-Dichlorooxirane + GSH <=> 2-(S-Glutathionyl)acetyl chloride + Cl- + H+  (cytosol)
   Genes: sas:SAS0873 or abs:AZOBR_p1130155

3. Trichloroethene:Glutathione S-(1,2-Dichlorovinyl)Transferase (rxn04903_c), EC 2.5.1.18
   TCE + GSH <=> DCVG + H+ + Cl-  (cytosol)
   Genes: sas:SAS0873 or abs:AZOBR_p1130155

4. 2-(S-Glutathionyl)Acetyl-Chloride:Glutathione 2-(S-Glutathionyl)Acetyltransferase (rxn07181_c), EC 2.5.1.18
   GSH + 2-(S-Glutathionyl)acetyl chloride <=> 2-(S-Glutathionyl)acetyl glutathione + H+ + Cl-  (cytosol)
   Genes: sas:SAS0873 or abs:AZOBR_p1130155

5. Chloroacetyl-Chloride:Glutathione S-Chloroacetyltransferase (rxn04896_c), EC 2.5.1.18
   Chloroacetyl chloride + GSH <=> S-(2-Chloroacetyl)glutathione + H+ + Cl-  (cytosol)
   Genes: sas:SAS0873 or abs:AZOBR_p1130155

6. 1-Nitro-5-Hydroxy-6-Glutathionyl-5,6-Dihydronaphthalene Glutathione-Lyase (Epoxide-Forming) (rxn04832_c), EC 2.5.1.18
   1-Nitronaphthalene-5,6-oxide + GSH <=> 1-Nitro-5-hydroxy-6-glutathionyl-5,6-dihydronaphthalene  (cytosol)
   Genes: sas:SAS0873 or abs:AZOBR_p1130155

7. 1-Nitro-7-Hydroxy-8-Glutathionyl-7,8-Dihydronaphthalene Glutathione-Lyase (Epoxide-Forming) (rxn04830_c), EC 2.5.1.18
   1-Nitronaphthalene-7,8-oxide + GSH <=> 1-Nitro-7-hydroxy-8-glutathionyl-7,8-dihydronaphthalene  (cytosol)
   Genes: sas:SAS0873 or abs:AZOBR_p1130155

8. 2,3-Dihydro-2-S-Glutathionyl-3-Hydroxy Bromobenzene Glutathione-Lyase (Epoxide-Forming) (rxn04873_c), EC 2.5.1.18
   Bromobenzene-2,3-oxide + GSH <=> 2,3-Dihydro-2-S-glutathionyl-3-hydroxy bromobenzene  (cytosol)
   Genes: sas:SAS0873 or abs:AZOBR_p1130155

9. 7,8-dihydro-7-hydroxy-8-S-glutathionyl-benzo[a]pyrene hydrolase (rxn15652_c), EC 2.5.1.18
   Benzo[a]pyrene-cis-7,8-dihydrodiol + GSH <=> 7,8-Dihydro-7-hydroxy-8-S-glutathionyl-benzo[a]pyrene + H2O  (cytosol)
   Genes: sas:SAS0873 or abs:AZOBR_p1130155

10. (1S)-Hydroxy-(2S)-Glutathionyl-1,2-Dihydronaphthalene Glutathione-Lyase (Epoxide-Forming) (rxn04811_c), EC 2.5.1.18
   (1S,2R)-Naphthalene epoxide + GSH <=> (1S)-Hydroxy-(2S)-glutathionyl-1,2-dihydronaphthalene  (cytosol)
   Genes: sas:SAS0873 or abs:AZOBR_p1130155

11. S-(2,2-Dichloro-1-Hydroxy)Ethyl-Glutathione 2,2-Dichloroacetaldehyde-Lyase (Glutathione-Forming) (rxn04894_c), EC 2.5.1.18
   2,2-Dichloroacetaldehyde + GSH <=> S-(2,2-Dichloro-1-hydroxy)ethyl glutathione  (cytosol)
   Genes: sas:SAS0873 or abs:AZOBR_p1130155

12. 4,5-Dihydro-4-Hydroxy-5-S-Glutathionyl-Benzo[A]Pyrene Glutathione-Lyase (Epoxide-Forming) (rxn04886_c), EC 2.5.1.18
   Benzo[a]pyrene-4,5-oxide + GSH <=> 4,5-Dihydro-4-hydroxy-5-S-glutathionyl-benzo[a]pyrene  (cytosol)
   Genes: sas:SAS0873 or abs:AZOBR_p1130155

13. 2-Bromoacetaldehyde:Glutathione S-(Formylmethyl)Transferase (rxn31883_c), EC 2.5.1.18
   2-Bromoacetaldehyde + GSH <=> HBr + S-(Formylmethyl)glutathione + H+  (cytosol)
   Genes: sas:SAS0873 or abs:AZOBR_p1130155

14. 1,2-Dibromoethane:Glutathione Ethylenetransferase (rxn32152_c), EC 2.5.1.18
   1,2-Dibromoethane + GSH <=> Glutathione episulfonium ion + H+ + 2 HBr  (cytosol)
   Genes: sas:SAS0873 or abs:AZOBR_p1130155

15. (1R)-Glutathionyl-(2R)-Hydroxy-1,2-Dihydronaphthalene Glutathione-Lyase (Epoxide-Forming) (rxn04810_c), EC 2.5.1.18
   GSH + (1S,2R)-Naphthalene epoxide <=> (1R)-Glutathionyl-(2R)-hydroxy-1,2-dihydronaphthalene  (cytosol)
   Genes: sas:SAS0873 or abs:AZOBR_p1130155

16. 3,4-Dihydro-3-Hydroxy-4-S-Glutathionyl Bromobenzene Glutathione-Lyase (Epoxide-Forming) (rxn04872_c), EC 2.5.1.18
   Bromobenzene-3,4-oxide + GSH <=> 3,4-Dihydro-3-hydroxy-4-S-glutathionyl bromobenzene  (cytosol)
   Genes: sas:SAS0873 or abs:AZOBR_p1130155

17. 1-Nitro-5-Glutathionyl-6-Hydroxy-5,6-Dihydronaphthalene Glutathione-Lyase (Epoxide-Forming) (rxn04833_c), EC 2.5.1.18
   GSH + 1-Nitronaphthalene-5,6-oxide <=> 1-Nitro-5-glutathionyl-6-hydroxy-5,6-dihydronaphthalene  (cytosol)
   Genes: sas:SAS0873 or abs:AZOBR_p1130155

18. (1R)-Hydroxy-(2R)-Glutathionyl-1,2-Dihydronaphthalene Glutathione-Lyase (Epoxide-Forming) (rxn04809_c), EC 2.5.1.18
   (1R,2S)-Naphthalene epoxide + GSH <=> (1R)-Hydroxy-(2R)-glutathionyl-1,2-dihydronaphthalene  (cytosol)
   Genes: sas:SAS0873 or abs:AZOBR_p1130155

19. 1-Nitro-7-Glutathionyl-8-Hydroxy-7,8-Dihydronaphthalene Glutathione-Lyase (Epoxide-Forming) (rxn04831_c), EC 2.5.1.18
   GSH + 1-Nitronaphthalene-7,8-oxide <=> 1-Nitro-7-glutathionyl-8-hydroxy-7,8-dihydronaphthalene  (cytosol)
   Genes: sas:SAS0873 or abs:AZOBR_p1130155

20. Trichloroethanol:NAD+ oxidoreductase (rxn32682_c), EC 1.1.1.1
   Chloral hydrate + NADH + H+ <=> Trichloroethanol + H2O + NAD  (cytosol)
   Genes: sah:SaurJH1_0643 or reh:H16_B1699 or ene:ENT_01630